# Biosynthesis of amino acids - Oceanihabitans sp. IOP_32
KEGG pathway oci01230
Organism: Oceanihabitans sp. IOP_32 (Prokaryotes > Bacteria > Bacteroidota > Oceanihabitans)
The steps and any description are KEGG's general ones. This genome's genes are matched to them by orthology.
Only part of this genome's gene assignments is listed here.
Class: Pathway map

This map presents a modular architecture of the biosynthesis pathways of twenty amino acids, which may be viewed as consisting of the core part and its extensions. The core part is the KEGG module for conversion of three-carbon compounds from glyceraldehyde-3P to pyruvate, together with the pathways around serine and glycine. This KEGG module is the most conserved one in the KEGG MODULE database and is found in almost all the completely sequenced genomes. The extensions are the pathways containing the reaction modules RM001, RM033, RM032, and RM002 for biosynthesis of branched-chain amino acids (left) and basic amino acids (bottom), and the pathways for biosynthesis of histidine and aromatic amino acids (top right). It is interesting to note that the so-called essential amino acids that cannot be synthesized in human and other organisms generally appear in these extensions. Furthermore, the bottom extension of basic amino acids appears to be most divergent containing multiple pathways for lysine biosynthesis and multiple gene sets for arginine biosynthesis.

Valine/isoleucine biosynthesis, pyruvate => valine / 2-oxobutanoate => isoleucine (module M00019, complete in this genome):
1. Pyruvate => (S)-2-Acetolactate. (S)-2-Acetolactate + CO2 <=> 2 Pyruvate (R00226, EC 2.2.1.6). Catalysed by acetolactate synthase I/II/III large subunit: ilvB (FEZ18_09860); acetolactate synthase I/III small subunit: ilvN (FEZ18_09865).
2. (S)-2-Acetolactate <=> 3-Hydroxy-3-methyl-2-oxobutanoic acid (R05071, EC 1.1.1.86). Catalysed by ketol-acid reductoisomerase: ilvC (FEZ18_09870).
3. 3-Hydroxy-3-methyl-2-oxobutanoic acid => (R)-2,3-Dihydroxy-3-methylbutanoate. (R)-2,3-Dihydroxy-3-methylbutanoate + NADP+ <=> 3-Hydroxy-3-methyl-2-oxobutanoic acid + NADPH + H+ (R04440, EC 1.1.1.86). Catalysed by ketol-acid reductoisomerase: ilvC.
- Alternative to steps 2-3: (S)-2-Acetolactate => (R)-2,3-Dihydroxy-3-methylbutanoate. (R)-2,3-Dihydroxy-3-methylbutanoate + NADP+ <=> (S)-2-Acetolactate + NADPH + H+ (R04439, EC 1.1.1.86). Catalysed by ketol-acid reductoisomerase: ilvC.
4. (R)-2,3-Dihydroxy-3-methylbutanoate => 3-Methyl-2-oxobutanoic acid. (R)-2,3-Dihydroxy-3-methylbutanoate <=> 3-Methyl-2-oxobutanoic acid + H2O (R04441, EC 4.2.1.9). Catalysed by dihydroxy-acid dehydratase: ilvD (FEZ18_09855).
5. 3-Methyl-2-oxobutanoic acid <=> L-Valine. L-Valine + 2-Oxoglutarate <=> 3-Methyl-2-oxobutanoic acid + L-Glutamate (R01214, EC 2.6.1.42). Catalysed by branched-chain amino acid aminotransferase: FEZ18_01995, FEZ18_09355.
6. New starting compound: 2-Oxobutanoate => (S)-2-Aceto-2-hydroxybutanoate. Pyruvate + 2-Oxobutanoate <=> (S)-2-Aceto-2-hydroxybutanoate + CO2 (R08648, EC 2.2.1.6). Catalysed by acetolactate synthase I/II/III large subunit: ilvB; acetolactate synthase I/III small subunit: ilvN.
7. (S)-2-Aceto-2-hydroxybutanoate <=> (R)-3-Hydroxy-3-methyl-2-oxopentanoate (R05069, EC 1.1.1.86). Catalysed by ketol-acid reductoisomerase: ilvC.
8. (R)-3-Hydroxy-3-methyl-2-oxopentanoate => (R)-2,3-Dihydroxy-3-methylpentanoate. (R)-2,3-Dihydroxy-3-methylpentanoate + NADP+ <=> (R)-3-Hydroxy-3-methyl-2-oxopentanoate + NADPH + H+ (R05068, EC 1.1.1.86). Catalysed by ketol-acid reductoisomerase: ilvC.
9. (R)-2,3-Dihydroxy-3-methylpentanoate => (S)-3-Methyl-2-oxopentanoic acid. (R)-2,3-Dihydroxy-3-methylpentanoate <=> (S)-3-Methyl-2-oxopentanoic acid + H2O (R05070, EC 4.2.1.9). Catalysed by dihydroxy-acid dehydratase: ilvD.
10. (S)-3-Methyl-2-oxopentanoic acid <=> L-Isoleucine. L-Isoleucine + 2-Oxoglutarate <=> (S)-3-Methyl-2-oxopentanoic acid + L-Glutamate (R02199, EC 2.6.1.42). Catalysed by branched-chain amino acid aminotransferase: FEZ18_01995, FEZ18_09355.

Lysine biosynthesis, DAP aminotransferase pathway, aspartate => lysine (module M00527, complete in this genome):
1. L-Aspartate => 4-Phospho-L-aspartate. ATP + L-Aspartate <=> ADP + 4-Phospho-L-aspartate (R00480, EC 2.7.2.4). Catalysed by aspartate kinase: FEZ18_05565, FEZ18_07915; bifunctional aspartokinase / homoserine dehydrogenase 1: thrA (FEZ18_01265), thrA (FEZ18_09980).
2. 4-Phospho-L-aspartate => L-Aspartate 4-semialdehyde. L-Aspartate 4-semialdehyde + Orthophosphate + NADP+ <=> 4-Phospho-L-aspartate + NADPH + H+ (R02291, EC 1.2.1.11). Catalysed by aspartate-semialdehyde dehydrogenase: FEZ18_07020.
3. L-Aspartate 4-semialdehyde => (2S,4S)-4-Hydroxy-2,3,4,5-tetrahydrodipicolinate. L-Aspartate 4-semialdehyde + Pyruvate <=> (2S,4S)-4-Hydroxy-2,3,4,5-tetrahydrodipicolinate + H2O (R10147, EC 4.3.3.7). Catalysed by 4-hydroxy-tetrahydrodipicolinate synthase: FEZ18_14550.
4. (2S,4S)-4-Hydroxy-2,3,4,5-tetrahydrodipicolinate => 2,3,4,5-Tetrahydrodipicolinate. 2,3,4,5-Tetrahydrodipicolinate + NAD+ + H2O <=> (2S,4S)-4-Hydroxy-2,3,4,5-tetrahydrodipicolinate + NADH + H+ (R04198, EC 1.17.1.8). Catalysed by 4-hydroxy-tetrahydrodipicolinate reductase: dapB (FEZ18_10850). Alternatively: 2,3,4,5-Tetrahydrodipicolinate + NADP+ + H2O <=> (2S,4S)-4-Hydroxy-2,3,4,5-tetrahydrodipicolinate + NADPH + H+ (R04199, EC 1.17.1.8). Catalysed by 4-hydroxy-tetrahydrodipicolinate reductase: dapB.
5. 2,3,4,5-Tetrahydrodipicolinate => LL-2,6-Diaminoheptanedioate. LL-2,6-Diaminoheptanedioate + 2-Oxoglutarate <=> 2,3,4,5-Tetrahydrodipicolinate + L-Glutamate + H2O (R07613, EC 2.6.1.83). Catalysed by LL-diaminopimelate aminotransferase: FEZ18_03255.
6. LL-2,6-Diaminoheptanedioate <=> meso-2,6-Diaminoheptanedioate (R02735, EC 5.1.1.7). Catalysed by diaminopimelate epimerase: FEZ18_00035.
7. meso-2,6-Diaminoheptanedioate => L-Lysine. meso-2,6-Diaminoheptanedioate <=> L-Lysine + CO2 (R00451, EC 4.1.1.20). Catalysed by diaminopimelate decarboxylase: lysA (FEZ18_00550).

Glycolysis, core module involving three-carbon compounds (module M00002, complete in this genome):
1. Glycerone phosphate <=> D-Glyceraldehyde 3-phosphate. D-Glyceraldehyde 3-phosphate <=> Glycerone phosphate (R01015, EC 5.3.1.1). Catalysed by triosephosphate isomerase (TIM): FEZ18_09020.
2. D-Glyceraldehyde 3-phosphate <=> 3-Phospho-D-glyceroyl phosphate. D-Glyceraldehyde 3-phosphate + Orthophosphate + NAD+ <=> 3-Phospho-D-glyceroyl phosphate + NADH + H+ (R01061, EC 1.2.1.12, 1.2.1.59). Catalysed by glyceraldehyde 3-phosphate dehydrogenase (phosphorylating): FEZ18_00045, gap (FEZ18_11870), gap (FEZ18_12395); glyceraldehyde-3-phosphate dehydrogenase (NAD(P)+) (phosphorylating): FEZ18_08560. Alternatively: D-Glyceraldehyde 3-phosphate + Orthophosphate + NADP+ <=> 3-Phospho-D-glyceroyl phosphate + NADPH + H+ (R01063, EC 1.2.1.59). Catalysed by glyceraldehyde-3-phosphate dehydrogenase (NAD(P)+) (phosphorylating): FEZ18_08560.
3. 3-Phospho-D-glyceroyl phosphate <=> 3-Phospho-D-glycerate. ATP + 3-Phospho-D-glycerate <=> ADP + 3-Phospho-D-glyceroyl phosphate (R01512, EC 2.7.2.3). Catalysed by phosphoglycerate kinase: FEZ18_06535.
4. 3-Phospho-D-glycerate <=> 2-Phospho-D-glycerate. 2-Phospho-D-glycerate <=> 3-Phospho-D-glycerate (R01518, EC 5.4.2.12). Catalysed by 2,3-bisphosphoglycerate-independent phosphoglycerate mutase: FEZ18_01155.
5. 2-Phospho-D-glycerate <=> Phosphoenolpyruvate. 2-Phospho-D-glycerate <=> Phosphoenolpyruvate + H2O (R00658, EC 4.2.1.11). Catalysed by enolase 1/2/3: FEZ18_02965.
6. Phosphoenolpyruvate => Pyruvate. ATP + Pyruvate <=> ADP + Phosphoenolpyruvate (R00200, EC 2.7.1.40). Catalysed by pyruvate kinase: pyk (FEZ18_05740).

Tryptophan biosynthesis, chorismate => tryptophan (module M00023, complete in this genome):
1. Chorismate => Anthranilate. Chorismate + Ammonia <=> Anthranilate + Pyruvate + H2O (R00985, EC 4.1.3.27). Catalysed by anthranilate synthase component I: FEZ18_10375; anthranilate synthase component II: FEZ18_10370. Alternatively: Chorismate + L-Glutamine <=> Anthranilate + Pyruvate + L-Glutamate (R00986, EC 4.1.3.27). Catalysed by anthranilate synthase component I: FEZ18_10375; anthranilate synthase component II: FEZ18_10370.
2. Anthranilate => N-(5-Phospho-D-ribosyl)anthranilate. N-(5-Phospho-D-ribosyl)anthranilate + Diphosphate <=> Anthranilate + 5-Phospho-alpha-D-ribose 1-diphosphate (R01073, EC 2.4.2.18). Catalysed by anthranilate phosphoribosyltransferase: trpD (FEZ18_10365).
3. N-(5-Phospho-D-ribosyl)anthranilate <=> 1-(2-Carboxyphenylamino)-1-deoxy-D-ribulose 5-phosphate (R03509, EC 5.3.1.24). Catalysed by phosphoribosylanthranilate isomerase: FEZ18_10355.
4. 1-(2-Carboxyphenylamino)-1-deoxy-D-ribulose 5-phosphate => Indoleglycerol phosphate. 1-(2-Carboxyphenylamino)-1-deoxy-D-ribulose 5-phosphate <=> Indoleglycerol phosphate + CO2 + H2O (R03508, EC 4.1.1.48). Catalysed by indole-3-glycerol phosphate synthase: trpC (FEZ18_10360).
5. Indoleglycerol phosphate => L-Tryptophan. L-Serine + Indoleglycerol phosphate <=> L-Tryptophan + D-Glyceraldehyde 3-phosphate + H2O (R02722, EC 4.2.1.20). Catalysed by tryptophan synthase alpha chain: FEZ18_10340; tryptophan synthase beta chain: trpB (FEZ18_10350).

Threonine biosynthesis, aspartate => homoserine => threonine (module M00018, complete in this genome):
1. L-Aspartate => 4-Phospho-L-aspartate. Reaction R00480 (FEZ18_05565, FEZ18_07915, thrA), as in step 1 of module M00527.
2. 4-Phospho-L-aspartate => L-Aspartate 4-semialdehyde. Reaction R02291 (FEZ18_07020), as in step 2 of module M00527.
3. L-Aspartate 4-semialdehyde => L-Homoserine. L-Homoserine + NAD+ <=> L-Aspartate 4-semialdehyde + NADH + H+ (R01773, EC 1.1.1.3). Catalysed by bifunctional aspartokinase / homoserine dehydrogenase 1: thrA. Alternatively: L-Homoserine + NADP+ <=> L-Aspartate 4-semialdehyde + NADPH + H+ (R01775, EC 1.1.1.3). Catalysed by bifunctional aspartokinase / homoserine dehydrogenase 1: thrA.
4. L-Homoserine => O-Phospho-L-homoserine. ATP + L-Homoserine <=> ADP + O-Phospho-L-homoserine (R01771, EC 2.7.1.39). Catalysed by homoserine kinase: FEZ18_01270.
5. O-Phospho-L-homoserine => L-Threonine. O-Phospho-L-homoserine + H2O <=> L-Threonine + Orthophosphate (R01466, EC 4.2.3.1). Catalysed by threonine synthase: thrC (FEZ18_01275).

Pentose phosphate pathway, non-oxidative phase, fructose-6P => ribose-5P (module M00007, complete in this genome):
1. D-Fructose 6-phosphate + D-Glyceraldehyde 3-phosphate <=> D-Erythrose 4-phosphate + D-Xylulose 5-phosphate (R01067, EC 2.2.1.1). Catalysed by transketolase: FEZ18_00805, FEZ18_00810.
2. D-Erythrose 4-phosphate + D-Fructose 6-phosphate <=> Sedoheptulose 7-phosphate + D-Glyceraldehyde 3-phosphate. Sedoheptulose 7-phosphate + D-Glyceraldehyde 3-phosphate <=> D-Erythrose 4-phosphate + D-Fructose 6-phosphate (R08575, EC 2.2.1.2). Catalysed by transaldolase: fsa (FEZ18_00705).
3. Sedoheptulose 7-phosphate + D-Glyceraldehyde 3-phosphate <=> D-Ribose 5-phosphate + D-Xylulose 5-phosphate (R01641, EC 2.2.1.1). Catalysed by transketolase: FEZ18_00805, FEZ18_00810.
4. D-Xylulose 5-phosphate <=> D-Ribulose 5-phosphate. D-Ribulose 5-phosphate <=> D-Xylulose 5-phosphate (R01529, EC 5.1.3.1). Catalysed by ribulose-phosphate 3-epimerase: FEZ18_10050.
5. D-Ribulose 5-phosphate <=> D-Ribose 5-phosphate. D-Ribose 5-phosphate <=> D-Ribulose 5-phosphate (R01056, EC 5.3.1.6). Catalysed by ribose 5-phosphate isomerase B: rpiB (FEZ18_06445).

Serine biosynthesis, glycerate-3P => serine (module M00020, complete in this genome):
1. 3-Phospho-D-glycerate <=> 3-Phosphonooxypyruvate. 3-Phospho-D-glycerate + NAD+ <=> 3-Phosphonooxypyruvate + NADH + H+ (R01513, EC 1.1.1.95). Catalysed by D-3-phosphoglycerate dehydrogenase / 2-oxoglutarate reductase: FEZ18_05585, FEZ18_13185.
2. 3-Phosphonooxypyruvate <=> O-Phospho-L-serine. O-Phospho-L-serine + 2-Oxoglutarate <=> 3-Phosphonooxypyruvate + L-Glutamate (R04173, EC 2.6.1.52). Catalysed by phosphoserine aminotransferase: serC (FEZ18_13190).
3. O-Phospho-L-serine => L-Serine. O-Phospho-L-serine + H2O <=> L-Serine + Orthophosphate (R00582, EC 3.1.3.3). Catalysed by phosphoserine phosphatase: serB (FEZ18_01100).

Citrate cycle, first carbon oxidation, oxaloacetate => 2-oxoglutarate (module M00010, complete in this genome):
1. Oxaloacetate + Acetyl-CoA => Citrate. Citrate + CoA <=> Acetyl-CoA + H2O + Oxaloacetate (R00351, EC 2.3.3.1). Catalysed by citrate synthase: FEZ18_02960.
2. Citrate => Isocitrate. Citrate <=> cis-Aconitate + H2O (R01325, EC 4.2.1.3). Catalysed by aconitate hydratase: FEZ18_09630. Then: Isocitrate <=> cis-Aconitate + H2O (R01900, EC 4.2.1.3). Catalysed by aconitate hydratase: FEZ18_09630. Alternatively: Citrate <=> Isocitrate (R01324, EC 4.2.1.3). Catalysed by aconitate hydratase: FEZ18_09630.
3. Isocitrate => 2-Oxoglutarate. Isocitrate + NADP+ <=> Oxalosuccinate + NADPH + H+ (R01899, EC 1.1.1.42). Catalysed by isocitrate dehydrogenase: FEZ18_01615. Then: Oxalosuccinate <=> 2-Oxoglutarate + CO2 (R00268, EC 1.1.1.42). Catalysed by isocitrate dehydrogenase: FEZ18_01615. Alternatively: Isocitrate + NADP+ <=> 2-Oxoglutarate + CO2 + NADPH + H+ (R00267, EC 1.1.1.42). Catalysed by isocitrate dehydrogenase: FEZ18_01615.

Cysteine biosynthesis, homocysteine + serine => cysteine (module M00338, complete in this genome):
1. L-Serine + L-Homocysteine => L-Cystathionine. L-Serine + L-Homocysteine <=> L-Cystathionine + H2O (R01290, EC 4.2.1.22). Catalysed by cystathionine beta-synthase: FEZ18_11555, FEZ18_14435.
2. L-Cystathionine => L-Cysteine. L-Cystathionine + H2O <=> L-Cysteine + Ammonia + 2-Oxobutanoate (R01001, EC 4.4.1.1). Catalysed by cystathionine gamma-lyase: FEZ18_05620.

Lysine biosynthesis, succinyl-DAP pathway, aspartate => lysine (module M00016, partly present):
1. L-Aspartate => 4-Phospho-L-aspartate. Reaction R00480 (FEZ18_05565, FEZ18_07915, thrA), as in step 1 of module M00527.
2. 4-Phospho-L-aspartate => L-Aspartate 4-semialdehyde. Reaction R02291 (FEZ18_07020), as in step 2 of module M00527.
3. L-Aspartate 4-semialdehyde => (2S,4S)-4-Hydroxy-2,3,4,5-tetrahydrodipicolinate. Reaction R10147 (FEZ18_14550), as in step 3 of module M00527.
4. (2S,4S)-4-Hydroxy-2,3,4,5-tetrahydrodipicolinate => 2,3,4,5-Tetrahydrodipicolinate. Reaction R04198 (dapB), as in step 4 of module M00527. Alternatively: Reaction R04199 (dapB), as in step 4 of module M00527.
5. 2,3,4,5-Tetrahydrodipicolinate => N-Succinyl-2-L-amino-6-oxoheptanedioate. Succinyl-CoA + 2,3,4,5-Tetrahydrodipicolinate + H2O <=> CoA + N-Succinyl-2-L-amino-6-oxoheptanedioate (R04365, EC 2.3.1.117). Catalysed by 2,3,4,5-tetrahydropyridine-2,6-dicarboxylate N-succinyltransferase: FEZ18_00485.
6. N-Succinyl-2-L-amino-6-oxoheptanedioate => N-Succinyl-LL-2,6-diaminoheptanedioate. N-Succinyl-LL-2,6-diaminoheptanedioate + 2-Oxoglutarate <=> N-Succinyl-2-L-amino-6-oxoheptanedioate + L-Glutamate (R04475, EC 2.6.1.17). Catalysed by acetylornithine/N-succinyldiaminopimelate aminotransferase: FEZ18_02360, FEZ18_09905.
7. N-Succinyl-LL-2,6-diaminoheptanedioate => LL-2,6-Diaminoheptanedioate. Reaction R02734.
8. LL-2,6-Diaminoheptanedioate => meso-2,6-Diaminoheptanedioate. Reaction R02735 (FEZ18_00035), as in step 6 of module M00527.
9. meso-2,6-Diaminoheptanedioate => L-Lysine. Reaction R00451 (lysA), as in step 7 of module M00527.

Histidine biosynthesis, PRPP => histidine (module M00026, partly present):
1. 5-Phospho-alpha-D-ribose 1-diphosphate => 1-(5-Phospho-D-ribosyl)-ATP. 1-(5-Phospho-D-ribosyl)-ATP + Diphosphate <=> ATP + 5-Phospho-alpha-D-ribose 1-diphosphate (R01071, EC 2.4.2.17). Catalysed by ATP phosphoribosyltransferase: FEZ18_13915.
2. 1-(5-Phospho-D-ribosyl)-ATP => Phosphoribosyl-AMP. 1-(5-Phospho-D-ribosyl)-ATP + H2O <=> Phosphoribosyl-AMP + Diphosphate (R04035, EC 3.6.1.31). Catalysed by phosphoribosyl-AMP cyclohydrolase / phosphoribosyl-ATP pyrophosphohydrolase: FEZ18_13950.
3. Phosphoribosyl-AMP => 5-(5-Phospho-D-ribosylaminoformimino)-1-(5-phosphoribosyl)-imidazole-4-carboxamide. Phosphoribosyl-AMP + H2O <=> 5-(5-Phospho-D-ribosylaminoformimino)-1-(5-phosphoribosyl)-imidazole-4-carboxamide (R04037, EC 3.5.4.19). Catalysed by phosphoribosyl-AMP cyclohydrolase / phosphoribosyl-ATP pyrophosphohydrolase: FEZ18_13950.
4. 5-(5-Phospho-D-ribosylaminoformimino)-1-(5-phosphoribosyl)-imidazole-4-carboxamide <=> N-(5'-Phospho-D-1'-ribulosylformimino)-5-amino-1-(5''-phospho-D-ribosyl)-4-imidazolecarboxamide (R04640, EC 5.3.1.16). Catalysed by phosphoribosylformimino-5-aminoimidazole carboxamide ribotide isomerase: hisA (FEZ18_13940).
5. N-(5'-Phospho-D-1'-ribulosylformimino)-5-amino-1-(5''-phospho-D-ribosyl)-4-imidazolecarboxamide => D-erythro-1-(Imidazol-4-yl)glycerol 3-phosphate. N-(5'-Phospho-D-1'-ribulosylformimino)-5-amino-1-(5''-phospho-D-ribosyl)-4-imidazolecarboxamide + L-Glutamine <=> D-erythro-1-(Imidazol-4-yl)glycerol 3-phosphate + 1-(5'-Phosphoribosyl)-5-amino-4-imidazolecarboxamide + L-Glutamate (R04558, EC 4.3.2.10). Catalysed by imidazole glycerol-phosphate synthase subunit HisF: hisF (FEZ18_13945); imidazole glycerol-phosphate synthase subunit HisH: hisH (FEZ18_13935).
6. D-erythro-1-(Imidazol-4-yl)glycerol 3-phosphate => 3-(Imidazol-4-yl)-2-oxopropyl phosphate. Reaction R03457.
7. 3-(Imidazol-4-yl)-2-oxopropyl phosphate => L-Histidinol phosphate. L-Histidinol phosphate + 2-Oxoglutarate <=> 3-(Imidazol-4-yl)-2-oxopropyl phosphate + L-Glutamate (R03243, EC 2.6.1.9). Catalysed by histidinol-phosphate aminotransferase: hisC (FEZ18_13925).
8. L-Histidinol phosphate => L-Histidinol. Reaction R03013.
9. L-Histidinol => L-Histidinal. L-Histidinol + NAD+ <=> L-Histidinal + NADH + H+ (R03012, EC 1.1.1.23). Catalysed by histidinol dehydrogenase: hisD (FEZ18_13920).
10. L-Histidinal => L-Histidine. L-Histidinal + H2O + NAD+ <=> L-Histidine + NADH + H+ (R01163, EC 1.1.1.23). Catalysed by histidinol dehydrogenase: hisD.

Arginine biosynthesis, glutamate => acetylcitrulline => arginine (module M00845, partly present):
1. L-Glutamate => N-Acetyl-L-glutamate. Reaction R00259.
2. N-Acetyl-L-glutamate => N-Acetyl-L-glutamate 5-phosphate. ATP + N-Acetyl-L-glutamate <=> ADP + N-Acetyl-L-glutamate 5-phosphate (R02649, EC 2.7.2.8). Catalysed by acetylglutamate kinase: argB (FEZ18_09915).
3. N-Acetyl-L-glutamate 5-phosphate => N-Acetyl-L-glutamate 5-semialdehyde. N-Acetyl-L-glutamate 5-semialdehyde + Orthophosphate + NADP+ <=> N-Acetyl-L-glutamate 5-phosphate + NADPH + H+ (R03443, EC 1.2.1.38). Catalysed by N-acetyl-gamma-glutamyl-phosphate reductase: FEZ18_09895.
4. N-Acetyl-L-glutamate 5-semialdehyde => N-Acetylornithine. N-Acetylornithine + 2-Oxoglutarate <=> N-Acetyl-L-glutamate 5-semialdehyde + L-Glutamate (R02283, EC 2.6.1.11). Catalysed by acetylornithine/N-succinyldiaminopimelate aminotransferase: FEZ18_02360, FEZ18_09905.
5. N-Acetylornithine + Carbamoyl phosphate => N-Acetyl-L-citrulline. Reaction R07245.
6. N-Acetyl-L-citrulline => L-Citrulline. N-Acetyl-L-citrulline + H2O <=> Acetate + L-Citrulline (R09107, EC 3.5.1.16). Catalysed by acetylornithine deacetylase: FEZ18_09920.
7. L-Citrulline + L-Aspartate => N-(L-Arginino)succinate. ATP + L-Citrulline + L-Aspartate <=> AMP + Diphosphate + N-(L-Arginino)succinate (R01954, EC 6.3.4.5). Catalysed by argininosuccinate synthase: FEZ18_09890.
8. N-(L-Arginino)succinate => L-Arginine + Fumarate. N-(L-Arginino)succinate <=> Fumarate + L-Arginine (R01086, EC 4.3.2.1). Catalysed by argininosuccinate lyase: argH (FEZ18_09925).

Shikimate pathway, phosphoenolpyruvate + erythrose-4P => chorismate (module M00022, partly present):
1. Phosphoenolpyruvate + D-Erythrose 4-phosphate => 2-Dehydro-3-deoxy-D-arabino-heptonate 7-phosphate. Reaction R01826.
2. 2-Dehydro-3-deoxy-D-arabino-heptonate 7-phosphate => 3-Dehydroquinate. 2-Dehydro-3-deoxy-D-arabino-heptonate 7-phosphate <=> 3-Dehydroquinate + Orthophosphate (R03083, EC 4.2.3.4). Catalysed by 3-dehydroquinate synthase: aroB (FEZ18_13830).
3. 3-Dehydroquinate => 3-Dehydroshikimate. 3-Dehydroquinate <=> 3-Dehydroshikimate + H2O (R03084, EC 4.2.1.10). Catalysed by 3-dehydroquinate dehydratase II: aroQ (FEZ18_12065).
4. 3-Dehydroshikimate => Shikimate. Reaction R02413.
5. Shikimate => Shikimate 3-phosphate. ATP + Shikimate <=> ADP + Shikimate 3-phosphate (R02412, EC 2.7.1.71). Catalysed by shikimate kinase: FEZ18_12975.
6. Shikimate 3-phosphate => 5-O-(1-Carboxyvinyl)-3-phosphoshikimate. Phosphoenolpyruvate + Shikimate 3-phosphate <=> Orthophosphate + 5-O-(1-Carboxyvinyl)-3-phosphoshikimate (R03460, EC 2.5.1.19). Catalysed by 3-phosphoshikimate 1-carboxyvinyltransferase: FEZ18_03220.
7. 5-O-(1-Carboxyvinyl)-3-phosphoshikimate => Chorismate. 5-O-(1-Carboxyvinyl)-3-phosphoshikimate <=> Chorismate + Orthophosphate (R01714, EC 4.2.3.5). Catalysed by chorismate synthase: aroC (FEZ18_01070).

Phenylalanine biosynthesis, chorismate => phenylpyruvate => phenylalanine (module M00024, partly present):
1. Chorismate <=> Prephenate (R01715, EC 5.4.99.5). Catalysed by chorismate mutase: FEZ18_03245.
2. Prephenate => Phenylpyruvate. Prephenate <=> Phenylpyruvate + H2O + CO2 (R01373, EC 4.2.1.51). Catalysed by prephenate dehydratase: FEZ18_03260.
3. Phenylpyruvate => L-Phenylalanine. L-Phenylalanine + 2-Oxoglutarate <=> Phenylpyruvate + L-Glutamate (R00694, EC 2.6.1.1, 2.6.1.9). Catalysed by aspartate aminotransferase: FEZ18_11670, FEZ18_12430; histidinol-phosphate aminotransferase: hisC.

Tyrosine biosynthesis, chorismate => HPP => tyrosine (module M00025, partly present):
1. Chorismate => Prephenate. Reaction R01715 (FEZ18_03245), as in step 1 of module M00024.
2. Prephenate => 3-(4-Hydroxyphenyl)pyruvate. Prephenate + NAD+ <=> 3-(4-Hydroxyphenyl)pyruvate + CO2 + NADH + H+ (R01728, EC 1.3.1.12). Catalysed by prephenate dehydrogenase: FEZ18_03250.
3. 3-(4-Hydroxyphenyl)pyruvate => L-Tyrosine. L-Tyrosine + 2-Oxoglutarate <=> 3-(4-Hydroxyphenyl)pyruvate + L-Glutamate (R00734, EC 2.6.1.1, 2.6.1.9). Catalysed by aspartate aminotransferase: FEZ18_11670, FEZ18_12430; histidinol-phosphate aminotransferase: hisC.

Isoleucine biosynthesis, pyruvate => 2-oxobutanoate (module M00535, partly present):
1. Pyruvate => (R)-2-Methylmalate. Reaction R07399.
2. (R)-2-Methylmalate => 2-Methylmaleate. (R)-2-Methylmalate <=> 2-Methylmaleate + H2O (R03896, EC 4.2.1.35). Catalysed by 3-isopropylmalate/(R)-2-methylmalate dehydratase large subunit: leuC (FEZ18_13995); 3-isopropylmalate/(R)-2-methylmalate dehydratase small subunit: leuD (FEZ18_14000).
3. 2-Methylmaleate => D-erythro-3-Methylmalate. 2-Methylmaleate + H2O <=> D-erythro-3-Methylmalate (R03898, EC 4.2.1.35). Catalysed by 3-isopropylmalate/(R)-2-methylmalate dehydratase large subunit: leuC; 3-isopropylmalate/(R)-2-methylmalate dehydratase small subunit: leuD.
4. D-erythro-3-Methylmalate => 2-Oxobutanoate. 2-Oxobutanoate + CO2 + NADH + H+ <=> D-erythro-3-Methylmalate + NAD+ (R00994, EC 1.1.1.85). Catalysed by 3-isopropylmalate dehydrogenase: leuB (FEZ18_09955), leuB (FEZ18_14005).

Further reactions:
- L-Homocysteine => L-Methionine. 5-Methyltetrahydrofolate + L-Homocysteine <=> Tetrahydrofolate + L-Methionine (R00946, EC 2.1.1.13). Catalysed by 5-methyltetrahydrofolate--homocysteine methyltransferase: FEZ18_10025, metH (FEZ18_10030).
- L-Threonine => 2-Oxobutanoate. L-Threonine <=> 2-Oxobutanoate + Ammonia (R00996, EC 4.3.1.19). Catalysed by threonine dehydratase: ilvA (FEZ18_09875).
- L-Methionine => S-Adenosyl-L-methionine. Orthophosphate + Diphosphate + S-Adenosyl-L-methionine <=> ATP + L-Methionine + H2O (R00177, EC 2.5.1.6). Catalysed by S-adenosylmethionine synthetase: FEZ18_09850.
- N-Acetylornithine => L-Ornithine. N-Acetylornithine + H2O <=> Acetate + L-Ornithine (R00669, EC 3.5.1.16). Catalysed by acetylornithine deacetylase: FEZ18_09920.
- D-Fructose 6-phosphate <=> D-Fructose 1,6-bisphosphate. ATP + D-Fructose 6-phosphate <=> ADP + D-Fructose 1,6-bisphosphate (R00756, EC 2.7.1.11). Catalysed by 6-phosphofructokinase 1: FEZ18_08540, pfkA (FEZ18_11865).
- D-Fructose 1,6-bisphosphate <=> D-Glyceraldehyde 3-phosphate. D-Fructose 1,6-bisphosphate <=> Glycerone phosphate + D-Glyceraldehyde 3-phosphate (R01068, EC 4.1.2.13). Catalysed by fructose-bisphosphate aldolase, class I: FEZ18_08555.
- (S)-1-Pyrroline-5-carboxylate => L-Proline. L-Proline + NADP+ <=> (S)-1-Pyrroline-5-carboxylate + NADPH + H+ (R01251, EC 1.5.1.2). Catalysed by pyrroline-5-carboxylate reductase: FEZ18_09600, proC (FEZ18_09900).
- L-Arogenate => L-Phenylalanine. L-Arogenate <=> L-Phenylalanine + H2O + CO2 (R00691, EC 4.2.1.51). Catalysed by prephenate dehydratase: FEZ18_03260.
- L-Serine => O-Acetyl-L-serine. L-Serine + Acetyl-CoA <=> O-Acetyl-L-serine + CoA (R00586, EC 2.3.1.30). Catalysed by serine O-acetyltransferase: FEZ18_10015.
- D-Ribose 5-phosphate => 5-Phospho-alpha-D-ribose 1-diphosphate. ATP + D-Ribose 5-phosphate <=> AMP + 5-Phospho-alpha-D-ribose 1-diphosphate (R01049, EC 2.7.6.1). Catalysed by ribose-phosphate pyrophosphokinase: FEZ18_07135, FEZ18_08505.
- 3-Methyl-2-oxobutanoic acid => alpha-Isopropylmalate. alpha-Isopropylmalate + CoA <=> Acetyl-CoA + 3-Methyl-2-oxobutanoic acid + H2O (R01213, EC 2.3.3.13). Catalysed by 2-isopropylmalate synthase: FEZ18_09960.
- alpha-Isopropylmalate => (2R,3S)-3-Isopropylmalate. (2R,3S)-3-Isopropylmalate <=> alpha-Isopropylmalate (R10170, EC 4.2.1.33). Catalysed by 3-isopropylmalate/(R)-2-methylmalate dehydratase large subunit: leuC; 3-isopropylmalate/(R)-2-methylmalate dehydratase small subunit: leuD.
- (2R,3S)-3-Isopropylmalate => 4-Methyl-2-oxopentanoate. (2R,3S)-3-Isopropylmalate + NAD+ <=> 4-Methyl-2-oxopentanoate + CO2 + NADH + H+ (R10052, EC 1.1.1.85). Catalysed by 3-isopropylmalate dehydrogenase: leuB.
- L-Aspartate <=> Oxaloacetate. L-Aspartate + 2-Oxoglutarate <=> Oxaloacetate + L-Glutamate (R00355, EC 2.6.1.1). Catalysed by aspartate aminotransferase: FEZ18_11670, FEZ18_12430.
- L-Aspartate => L-Asparagine. ATP + L-Aspartate + Ammonia <=> AMP + Diphosphate + L-Asparagine (R00483, EC 6.3.1.1). Catalysed by aspartate--ammonia ligase: FEZ18_06490.
- L-Glutamate => L-Glutamine. ATP + L-Glutamate + Ammonia <=> ADP + Orthophosphate + L-Glutamine (R00253, EC 6.3.1.2). Catalysed by glutamine synthetase: FEZ18_01525.
- L-Threonine <=> Glycine. L-Threonine <=> Glycine + Acetaldehyde (R00751, EC 4.1.2.48). Catalysed by threonine aldolase: FEZ18_14450.
- Glycine <=> L-Serine. 5,10-Methylenetetrahydrofolate + Glycine + H2O <=> Tetrahydrofolate + L-Serine (R00945, EC 2.1.2.1). Catalysed by glycine hydroxymethyltransferase: FEZ18_11945.
- L-Serine => Pyruvate. L-Serine <=> Pyruvate + Ammonia (R00220, EC 4.3.1.17, 4.3.1.19). Catalysed by L-serine dehydratase: FEZ18_12750; threonine dehydratase: ilvA.
- (S)-1-Pyrroline-5-carboxylate => L-Proline. L-Proline + NAD+ <=> (S)-1-Pyrroline-5-carboxylate + NADH + H+ (R01248, EC 1.5.1.2). Catalysed by pyrroline-5-carboxylate reductase: FEZ18_09600, proC.
- L-Phenylalanine => L-Tyrosine. Tetrahydrobiopterin + L-Phenylalanine + Oxygen <=> Dihydrobiopterin + L-Tyrosine + H2O (R01795, EC 1.14.16.1). Catalysed by phenylalanine-4-hydroxylase: FEZ18_10175.
- O-Acetyl-L-serine => S-Sulfo-L-cysteine. O-Acetyl-L-serine + Thiosulfate <=> S-Sulfo-L-cysteine + Acetate (R03132, EC 2.5.1.144). Catalysed by S-sulfo-L-cysteine synthase (O-acetyl-L-serine-dependent): cysM (FEZ18_10020).
- L-Histidinol => L-Histidine. L-Histidinol + 2 NAD+ + H2O <=> L-Histidine + 2 NADH + 2 H+ (R01158, EC 1.1.1.23). Catalysed by histidinol dehydrogenase: hisD.
- L-Leucine <=> 4-Methyl-2-oxopentanoate. L-Leucine + 2-Oxoglutarate <=> 4-Methyl-2-oxopentanoate + L-Glutamate (R01090, EC 2.6.1.42). Catalysed by branched-chain amino acid aminotransferase: FEZ18_01995, FEZ18_09355.

Modules complete in this genome:
- Lysine biosynthesis, DAP aminotransferase pathway, aspartate => lysine (M00527)
- Valine/isoleucine biosynthesis, pyruvate => valine / 2-oxobutanoate => isoleucine (M00019)
- Serine biosynthesis, glycerate-3P => serine (M00020)
- Tryptophan biosynthesis, chorismate => tryptophan (M00023)
- Cysteine biosynthesis, homocysteine + serine => cysteine (M00338)
- Citrate cycle, first carbon oxidation, oxaloacetate => 2-oxoglutarate (M00010)
- Glycolysis, core module involving three-carbon compounds (M00002)
- PRPP biosynthesis, ribose-5P => PRPP (M00005)
- Pentose phosphate pathway, non-oxidative phase, fructose-6P => ribose-5P (M00007)
- Threonine biosynthesis, aspartate => homoserine => threonine (M00018)
- Isoleucine biosynthesis, threonine => 2-oxobutanoate => isoleucine (M00570)
- Leucine biosynthesis, 2-oxoisovalerate => 2-oxoisocaproate (M00432)
